2702.521 (emmamglass/bacterialvaginosis_interactions): Propanoate metabolism
Organism: Gardnerella vaginalis
5 reactions and 6 genes.
The model file names no subsystems; reactions are grouped by the subsystem or pathway that their identifiers have in BiGG, VMH, KEGG or MetaCyc, so a group may be only a fragment of its pathway.
Gene identifiers with a prefix, such as gvg:HMPREF0421_20527, appear to be sequence matches in KEGG and can belong to other species.

1. 2-Hydroxybutyrate:NAD+ oxidoreductase, EC 1.1.1.27
   2-Hydroxybutyrate + NAD <-> 2-Oxobutyrate + NADH + H+  (cytosol)
   Genes: gvg:HMPREF0421_20527 or gva:HMPREF0424_0663

2. 2-Oxobutanoate formate lyase, EC 2.3.1.-, 2.3.1.54
   CoA + 2-Oxobutyrate <-> Formate + Propionyl-CoA  (cytosol)
   Genes: gvg:HMPREF0421_20633

3. PTAALT-RXN, EC 2.3.1.-, 2.3.1.222, 2.3.1.8
   Phosphate + Propionyl-CoA <-> CoA + Propionyl phosphate  (cytosol)
   Genes: gvh:HMPREF9231_0975

4. ATP:propanoate phosphotransferase, EC 2.7.2.1, 2.7.2.15
   Propionate + ATP <-> Propionyl phosphate + ADP  (cytosol)
   Genes: gvh:HMPREF9231_0976

5. Propane-1,2-diol:NAD+ oxidoreductase, EC 1.1.1.77
   1,2-Propanediol + NAD <-> L-Lactaldehyde + NADH + H+  (cytosol)
   Genes: gvh:HMPREF9231_0868

Genes: gvg:HMPREF0421_20527, gva:HMPREF0424_0663, gvh:HMPREF9231_0976, gvh:HMPREF9231_0975, gvh:HMPREF9231_0868, gvg:HMPREF0421_20633